# Asparagine Biosynthesis (SMP0395166)

Organism: Stenotrophomonas maltophilia D457
Category: Metabolite Pathway / Metabolic
Propagated by homology from SMP0000833

## Description
Asparagine is an amino acid used in protein synthesis, specifically the biosynthesis of glycoproteins. In E.coli, L-asparagine can be synthesized from L-aspartic acid by either utilizing asparagine synthetase B with L-glutamine or ammonia. Both reactions are driven by ATP however the reaction with ammonia utilizes both asparagine synthetase B and aspartate-ammonia ligase.